Fatty Acid Degradation in Bacillus subtilis subsp. subtilis str. 168
Subsystem of th1_transposed_filled_constrained (YahyaFarooqi/AntiGEM), a genome-scale metabolic model of Bacillus subtilis subsp. subtilis str. 168. It holds 5 reactions and 9 genes.
The model file names no subsystems; reactions are grouped by the subsystem or pathway that their identifiers have in BiGG, VMH, KEGG or MetaCyc, so a group may be only a fragment of its pathway.

reaction | equation | compartment | EC | gene rule | PMID
ACOAD2: Acyl-CoA dehydrogenase (hexanoyl-CoA) | H+ + Trans-Hex-2-enoyl-CoA + NADH ⇌ Hexanoyl-CoA (n-C6:0CoA) + NAD+ | cytosol | 1.3.1.44 | acdA [BSU37170] or mmgC [BSU24150] | -
ACOAD1: Acyl-CoA dehydrogenase (butanoyl-CoA) | Crotonoyl-CoA + H+ + NADH ⇌ Butanoyl-CoA + NAD+ | cytosol | 1.3.1.44, 1.3.99.2, 1.3.1.9 | fadE [BSU32820] or mmgC [BSU24150] or acdA [BSU37170] or ldeJ [BSU18260] or ydbM [BSU04520] | -
ACOAD3: Acyl-CoA dehydrogenase (octanoyl-CoA) | NAD+ + Octanoyl-CoA (n-C8:0CoA) ⇌ H+ + NADH + Trans-Oct-2-enoyl-CoA | cytosol | 1.3.99.3 | mmgC [BSU24150] or acdA [BSU37170] | -
ACOAD6: Acyl-CoA dehydrogenase (tetradecanoyl-CoA) | NAD+ + Tetradecanoyl-CoA (n-C14:0CoA) ⇌ H+ + NADH + Trans-Tetradec-2-enoyl-CoA | cytosol | 1.3.99.3 | acdA [BSU37170] or mmgC [BSU24150] | -
FACOAL180_2: Fatty acid  CoA ligase  octadecanoate | ATP + CoA + Octadecanoate (n-C18:0) ⇌ AMP + Diphosphate + Stearyl CoA n C180CoA | cytosol | 6.2.1.3 | lcfB [BSU10270] or yhfT [BSU10360] or ldeI [BSU18250] or lcfA [BSU28560] | -

Genes: acdA, mmgC, fadE, ldeJ, ydbM, lcfB, yhfT, ldeI, lcfA